AGORA 1.03 Prevotella buccae ATCC 33574: Peptide metabolism
Organism: Prevotella buccae ATCC 33574
18 reactions and 4 genes.

1. Hydrolysis of L-alanyl-L-aspartate (ALAASP1c)
   L-alanyl-L-aspartate + H2O <=> L-alanine + L-aspartate(1-)  (cytosol)
   Genes: (g.3531.peg.741 or g.3531.peg.5) or (g.3531.peg.2300 or g.3531.peg.445)

2. Hydrolysis of L-alanyl-L-glutamine (ALAGLN1c)
   L-alanyl-L-glutamine + H2O <=> L-alanine + L-glutamine  (cytosol)
   Genes: (g.3531.peg.5 or g.3531.peg.741) or (g.3531.peg.445 or g.3531.peg.2300)

3. Hydrolysis of L-alanyl-L-glutamate (ALAGLU1c)
   L-alanyl-L-glutamate + H2O <=> L-alanine + L-glutamate(1-)  (cytosol)
   Genes: (g.3531.peg.741 or g.3531.peg.5) or (g.3531.peg.2300 or g.3531.peg.445)

4. Hydrolysis of L-alanylglycine (ALAGLY1c)
   L-alanylglycine + H2O <=> L-alanine + Glycine  (cytosol)
   Genes: (g.3531.peg.5 or g.3531.peg.741) or (g.3531.peg.445 or g.3531.peg.2300)

5. Hydrolysis of L-alanyl-L-histidine (ALAHIS1c)
   L-alanyl-L-histidine + H2O <=> L-alanine + L-histidine  (cytosol)
   Genes: (g.3531.peg.5 or g.3531.peg.741) or (g.3531.peg.445 or g.3531.peg.2300)

6. Hydrolysis of L-alanyl-L-leucine (ALALEU1c)
   L-alanyl-L-leucine + H2O <=> L-alanine + L-leucine  (cytosol)
   Genes: (g.3531.peg.5 or g.3531.peg.741) or (g.3531.peg.2300 or g.3531.peg.445)

7. Hydrolysis of L-alanyl-L-threonine (ALATHR1c)
   L-alanyl-L-threonine + H2O <=> L-alanine + L-threonine  (cytosol)
   Genes: (g.3531.peg.5 or g.3531.peg.741) or (g.3531.peg.445 or g.3531.peg.2300)

8. Hydrolysis of L-methionyl-L-alanine (METALA1c)
   H2O + L-methionyl-L-alanine <=> L-alanine + L-methionine  (cytosol)
   Genes: (g.3531.peg.741 or g.3531.peg.5) or (g.3531.peg.445 or g.3531.peg.2300)

9. Hydrolysis of Glycyl-L-methionine (GLYMET1c)
   Glycyl-L-methionine + H2O <=> Glycine + L-methionine  (cytosol)
   Genes: (g.3531.peg.5 or g.3531.peg.741) or (g.3531.peg.2300 or g.3531.peg.445)

10. Hydrolysis of Glycyl-L-asparagine (GLYASN1c)
   Glycyl-L-asparagine + H2O <=> L-asparagine + Glycine  (cytosol)
   Genes: (g.3531.peg.5 or g.3531.peg.741) or (g.3531.peg.445 or g.3531.peg.2300)

11. Hydrolysis of Glycyl-L-aspartate (GLYASP1c)
   Glycyl-L-aspartate + H2O <=> L-aspartate(1-) + Glycine  (cytosol)
   Genes: (g.3531.peg.741 or g.3531.peg.5) or (g.3531.peg.2300 or g.3531.peg.445)

12. Hydrolysis of Glycyl-L-glutamine (GLYGLN1c)
   Glycyl-L-glutamine + H2O <=> L-glutamine + Glycine  (cytosol)
   Genes: (g.3531.peg.741 or g.3531.peg.5) or (g.3531.peg.445 or g.3531.peg.2300)

13. Hydrolysis of Glycyl-L-glutamate (GLYGLU1c)
   Glycyl-L-glutamate + H2O <=> L-glutamate(1-) + Glycine  (cytosol)
   Genes: (g.3531.peg.5 or g.3531.peg.741) or (g.3531.peg.2300 or g.3531.peg.445)

14. Hydrolysis of Glycylleucine (GLYLEUHYDROc), EC 3.4.11.2
   Glycylleucine + H2O <=> Glycine + L-leucine  (cytosol)
   Genes: (g.3531.peg.5 or g.3531.peg.741) or (g.3531.peg.445 or g.3531.peg.2300)

15. Hydrolysis of Glycylphenylalanine (GLYPHEHYc), EC 3.4.11.2, 3.4.13
   Glycylphenylalanine + H2O <=> Glycine + L-phenylalanine  (cytosol)
   Genes: (g.3531.peg.5 or g.3531.peg.741) or (g.3531.peg.2300 or g.3531.peg.445)

16. Hydrolysis of Prolylglycine (GLYPROPRO1c), EC 3.4.13.18
   Glycylproline + H2O <=> Glycine + L-proline  (cytosol)
   Genes: (g.3531.peg.5 or g.3531.peg.741) or (g.3531.peg.445 or g.3531.peg.2300)

17. Hydrolysis of Glycyl-L-tyrosine (GLYTYR1c)
   Glycyl-L-tyrosine + H2O <=> Glycine + L-tyrosine  (cytosol)
   Genes: (g.3531.peg.741 or g.3531.peg.5) or (g.3531.peg.2300 or g.3531.peg.445)

18. Gly-Cys aminopeptidase (AMPTASEGC)
   Gly-Cys + H2O => L-cysteine + Glycine  (cytosol)
   Genes: (g.3531.peg.741 or g.3531.peg.5) or (g.3531.peg.2300 or g.3531.peg.445)

Genes: g.3531.peg.741, g.3531.peg.5, g.3531.peg.2300, g.3531.peg.445